Path2Models BMID000000140987: D-Alanine metabolism
Organism: Staphylococcus aureus subsp. aureus VC40
4 reactions and 6 genes.
The model assigns no subsystems; reactions are grouped by the KEGG pathway of their KEGG reaction, so a group may be only a fragment of its pathway. Arrows are two-way because the pipeline did not curate directions.

1. D-alanine:D-alanine ligase (ADP-forming) (MNXR614_i), EC 6.3.2.4
   H(+) + D-alanyl-D-alanine + ADP + phosphate <=> 2 D-alanine zwitterion + ATP  (intracellular)
   Genes: SAVC_09295

2. D-Alanine:2-oxoglutarate aminotransferase (MNXR629_i), EC 2.6.1.21
   pyruvate + D-glutamate <=> D-alanine zwitterion + 2-oxoglutarate  (intracellular)
   Genes: SAVC_07960

3. alanine racemase (MNXR626_i), EC 5.1.1.1
   D-alanine zwitterion <=> L-alanine zwitterion  (intracellular)
   Genes: SAVC_06240 or SAVC_09235

4. D-Alanine:poly(ribitol phosphate) ligase (AMP-forming) (MNXR6700_i), EC 6.1.1.13
   H(+) + diphosphate(3-) + AMP + O-D-alanyl-poly(ribitol phosphate) <=> D-alanine zwitterion + poly(ribitol phosphate) + ATP  (intracellular)
   Genes: SAVC_03835 or SAVC_03845

Genes: SAVC_09295, SAVC_07960, SAVC_06240, SAVC_09235, SAVC_03835, SAVC_03845